Staphylococcus_aureus_subsp._aureus_N315_SEED_model (yw595/SEED): Pyruvate Alanine Serine Interconversions
Organism: Staphylococcus aureus subsp. aureus N315
3 reactions and 5 genes.

reaction | equation | compartment | EC | gene rule | PMID
rxn00278: L-Alanine:NAD+ oxidoreductase (deaminating) | H2O + NAD + L-Alanine <-> NADH + NH3 + Pyruvate + H+ | cytosol | 1.4.1.1 | (peg.1315) or (peg.1581) | -
rxn00849: D-Alanine:2-oxoglutarate aminotransferase | 2-Oxoglutarate + D-Alanine <-> Pyruvate + D-Glutamate | cytosol | 2.6.1.21 | peg.1622 | -
rxn00165: L-serine ammonia-lyase | L-Serine -> NH3 + Pyruvate | cytosol | 4.3.1.15 | peg.2403 and peg.2404 | -

Genes: peg.1315, peg.1581, peg.2403, peg.2404, peg.1622